Selenocompound metabolism in Haemophilus influenzae F3047
Subsystem of Path2Models BMID000000141952, a genome-scale metabolic model of Haemophilus influenzae F3047. It holds 8 reactions and 9 genes.
The model assigns no subsystems; reactions are grouped by the KEGG pathway of their KEGG reaction, so a group may be only a fragment of its pathway. Arrows are two-way because the pipeline did not curate directions.

1. Hydrogen selenide:NADP+ oxidoreductase, EC 1.8.1.2, 1.8.1.9
   2 H(+) + 3 H2O + 3 NADP(+) + hydrogen selenide <-> 5 H(+) + selenous acid + 3 NADPH  (intracellular)
   Genes: HICON_01350

2. ATP:selenide, water phosphotransferase, EC 2.7.9.3
   H2O + ATP + hydrogen selenide <-> H(+) + selenophosphate + AMP + phosphate  (intracellular)
   Genes: HICON_12750 or MetaCyc_GJ9O_1040_MONOMER

3. Selenomethionine:tRNAMet ligase (AMP-forming), EC 6.1.1.10
   diphosphate(3-) + AMP + Sem-tRNA(Met) <-> L-selenomethionine + ATP + tRNA(Met)  (intracellular)
   Genes: HICON_15100

4. 5-methyltetrahydropteroyltri-L-glutamate:L-selenohomocysteine Se-methyltransferase, EC 2.1.1.13, 2.1.1.14
   5 H(+) + L-selenomethionine + tetrahydropteroyltri-L-glutamate(4-) <-> 5 H(+) + selenohomocysteine + 5-methyltetrahydropteroyltri-L-glutamate(4-)  (intracellular)
   Genes: HICON_02680 or HICON_03560 or HICON_13860

5. Selenocystathionine L-homocysteine-lyase (deaminating), EC 4.4.1.8
   2 H(+) + NH4(+) + pyruvate + selenohomocysteine <-> 2 H(+) + L-selenocystathionine + H2O  (intracellular)
   Genes: HICON_13450

6. O-phosphorylhomoserine:selenocysteine Se-(3-amino-3-carboxypropyl)transferase, EC 2.5.1.-, 2.5.1.48
   H(+) + O-phosphonato-L-homoserine(2-) + L-selenocysteine zwitterion <-> H(+) + L-selenocystathionine + phosphate  (intracellular)
   Genes: HICON_03590

7. O4-succinyl-L-homoserine:L-selenocysteine Se-(3-amino-3-carboxypropyl)transferase, EC 2.5.1.48
   H(+) + L-selenocystathionine + succinate(2-) <-> L-selenocysteine zwitterion + O-succinyl-L-homoserinate(1-)  (intracellular)
   Genes: HICON_03590

8. methaneselenol:NADP+ oxidoreductase, EC 1.8.1.9
   2 H2O + 2 NADP(+) + methylselenol <-> 2 H(+) + Methylselenic acid + 2 NADPH  (intracellular)
   Genes: HICON_01350

Genes: HICON_01350, HICON_12750, MetaCyc_GJ9O_1040_MONOMER, HICON_15100, HICON_03590, HICON_13450, HICON_02680, HICON_03560, HICON_13860